1262870.0 (lanl/friendlyNets): ubiquinol-8 biosynthesis (eukaryotic)
Organism: Dialister sp. CAG:486
3 reactions.
The model file names no subsystems; reactions are grouped by the subsystem or pathway that their identifiers have in BiGG, VMH, KEGG or MetaCyc, so a group may be only a fragment of its pathway.

reaction | equation | compartment | EC | gene rule | PMID
RXN-9277 | NADPH + O2 + H+ + 3-Octaprenyl-4-hydroxybenzoate → 3,4-dihydroxy-5-all-trans-octaprenylbenzoate + H2O + NADP | cytosol | 1.14.13.- | - | -
3-octaprenyl-4,5-dihydroxybenzoate methyltransferase | S-Adenosyl-L-methionine + 3,4-dihydroxy-5-all-trans-octaprenylbenzoate → S-Adenosyl-homocysteine + H+ + 3-(3,7,11,15,19,23-octamethyltetracosa-2,6,10,14,18,22-hexaenyl) -4-hydroxy-5-methoxy-benzoic acid | cytosol | 2.1.1.114 | - | -
RXN-9283 | 3-(3,7,11,15,19,23-octamethyltetracosa-2,6,10,14,18,22-hexaenyl) -4-hydroxy-5-methoxy-benzoic acid + H+ → CO2 + 2-Octaprenyl-6-methoxyphenol | cytosol | 4.1.1.- | - | -